Nucleotide sugar metabolism in Streptococcus agalactiae GB00561
Subsystem of AGORA2 Streptococcus agalactiae GB00561, a genome-scale metabolic model of Streptococcus agalactiae GB00561, version 2.01. It holds 4 reactions and 9 genes.

- CDP-3,6-dideoxy-D-glucose ⇌ CDP-3,6-dideoxy-D-mannose in the cytosol. CDP-3,6-dideoxy-D-glucose 2-epimerase, encoded by SAG0330_RS117760 or WP_000717639.1.
- dTTP + D-Glucose 1-phosphate + H+ → dTDP-glucose(2-) + Diphosphate in the cytosol. Glucose-1-Phosphate Thymidylyltransferase (EC 2.7.7.24), encoded by rfbA [WP_000676112.1] or SAG0330_RS0111620.
- dTDP-glucose(2-) → dTDP-4-dehydro-6-deoxy-alpha-D-glucose(2-) + H2O in the cytosol. DTDPglucose 4, 6-Dehydratase (EC 4.2.1.46), encoded by WP_000134279.1 or SAG0330_RS118335 or SAG0330_RS112720.
- ATP + alpha-D-Ribose 5-phosphate ⇌ ADP + H+ + D-Ribose 1,5-bisphosphate in the cytosol. ATP:D-ribose-5-phosphate 1-phosphotransferase, encoded by QOR44_RS05390 [WP_000068109.1] or SAG0330_RS118160.